# Microbial metabolism in diverse environments - Phyllopteryx taeniolatus (common seadragon)
KEGG pathway ptao01120
Organism: Phyllopteryx taeniolatus (common seadragon) (Eukaryotes > Animals > Fishes > other Teleostei)
The steps and any description are KEGG's general ones. This genome's genes are matched to them by orthology.
Class: Pathway map

## Pentose phosphate pathway (Pentose phosphate cycle) (module M00004, complete in this genome)
1) beta-D-Glucose 6-phosphate <=> D-Glucono-1,5-lactone 6-phosphate. beta-D-Glucose 6-phosphate + NADP+ <=> D-Glucono-1,5-lactone 6-phosphate + NADPH + H+ (R02736, EC 1.1.1.363, 1.1.1.49). Catalysed by glucose-6-phosphate 1-dehydrogenase: g6pd (133488010). Alternatively: beta-D-Glucose 6-phosphate + NAD+ <=> D-Glucono-1,5-lactone 6-phosphate + NADH + H+ (R10907, EC 1.1.1.363). Catalysed by glucose-6-phosphate 1-dehydrogenase: g6pd.
2) D-Glucono-1,5-lactone 6-phosphate <=> 6-Phospho-D-gluconate. D-Glucono-1,5-lactone 6-phosphate + H2O <=> 6-Phospho-D-gluconate (R02035, EC 3.1.1.31). Catalysed by 6-phosphogluconolactonase: pgls (133465970).
3) 6-Phospho-D-gluconate <=> D-Ribulose 5-phosphate. 6-Phospho-D-gluconate + NADP+ <=> D-Ribulose 5-phosphate + CO2 + NADPH + H+ (R01528, EC 1.1.1.44). Catalysed by 6-phosphogluconate dehydrogenase: pgd (133482178). Alternatively: 6-Phospho-D-gluconate + NAD+ <=> D-Ribulose 5-phosphate + CO2 + NADH + H+ (R10221, EC 1.1.1.343). Catalysed by 6-phosphogluconate dehydrogenase: pgd.
4) D-Ribulose 5-phosphate <=> D-Xylulose 5-phosphate (R01529, EC 5.1.3.1). Catalysed by ribulose-phosphate 3-epimerase: rpe (133486334).
5) From the product of step 3: D-Ribulose 5-phosphate <=> D-Ribose 5-phosphate. D-Ribose 5-phosphate <=> D-Ribulose 5-phosphate (R01056, EC 5.3.1.6). Catalysed by ribose 5-phosphate isomerase A: rpia (133488282).
6) D-Ribose 5-phosphate + D-Xylulose 5-phosphate <=> Sedoheptulose 7-phosphate + D-Glyceraldehyde 3-phosphate. Sedoheptulose 7-phosphate + D-Glyceraldehyde 3-phosphate <=> D-Ribose 5-phosphate + D-Xylulose 5-phosphate (R01641, EC 2.2.1.1). Catalysed by transketolase: 133474494, tkta (133483955), tktb (133488369).
7) Sedoheptulose 7-phosphate + D-Glyceraldehyde 3-phosphate <=> D-Erythrose 4-phosphate + D-Fructose 6-phosphate (R08575, EC 2.2.1.2). Catalysed by transaldolase: taldo1 (133471667).
8) D-Erythrose 4-phosphate + D-Xylulose 5-phosphate <=> D-Fructose 6-phosphate + D-Glyceraldehyde 3-phosphate. D-Fructose 6-phosphate + D-Glyceraldehyde 3-phosphate <=> D-Erythrose 4-phosphate + D-Xylulose 5-phosphate (R01067, EC 2.2.1.1). Catalysed by transketolase: 133474494, tkta, tktb.
9) D-Fructose 6-phosphate <=> alpha-D-Glucose 6-phosphate. alpha-D-Glucose 6-phosphate <=> D-Fructose 6-phosphate (R13199, EC 5.3.1.9). Catalysed by glucose-6-phosphate isomerase: gpib (133474143), gpia (133478722).
10) alpha-D-Glucose 6-phosphate <=> beta-D-Glucose 6-phosphate (R02739, EC 5.3.1.9). Catalysed by glucose-6-phosphate isomerase: gpib, gpia.

## Reductive pentose phosphate cycle (Calvin cycle) (module M00165, partly present)
1) CO2 + D-Ribulose 1,5-bisphosphate <=> 3-Phospho-D-glycerate. Reaction R00024. No gene is listed for this step.
2) 3-Phospho-D-glycerate <=> 3-Phospho-D-glyceroyl phosphate. ATP + 3-Phospho-D-glycerate <=> ADP + 3-Phospho-D-glyceroyl phosphate (R01512, EC 2.7.2.3). Catalysed by phosphoglycerate kinase: pgk1 (133466778).
3) 3-Phospho-D-glyceroyl phosphate <=> D-Glyceraldehyde 3-phosphate. D-Glyceraldehyde 3-phosphate + Orthophosphate + NAD+ <=> 3-Phospho-D-glyceroyl phosphate + NADH + H+ (R01061, EC 1.2.1.12). Catalysed by glyceraldehyde 3-phosphate dehydrogenase (phosphorylating): gapdh (133479738).
4) D-Glyceraldehyde 3-phosphate <=> Glycerone phosphate (R01015, EC 5.3.1.1). Catalysed by triosephosphate isomerase (TIM): tpi1b (133479249).
5) D-Glyceraldehyde 3-phosphate + Glycerone phosphate <=> D-Fructose 1,6-bisphosphate. D-Fructose 1,6-bisphosphate <=> Glycerone phosphate + D-Glyceraldehyde 3-phosphate (R01068, EC 4.1.2.13). Catalysed by fructose-bisphosphate aldolase, class I: 133465632, aldocb (133467127), aldoab (133469696), aldoca (133482636), aldob (133484496).
6) D-Fructose 1,6-bisphosphate <=> D-Fructose 6-phosphate. D-Fructose 1,6-bisphosphate + H2O <=> D-Fructose 6-phosphate + Orthophosphate (R00762, EC 3.1.3.11). Catalysed by fructose-1,6-bisphosphatase I: 133465100, 133474928, fbp2 (133474929).
7) D-Fructose 6-phosphate + D-Glyceraldehyde 3-phosphate <=> D-Erythrose 4-phosphate + D-Xylulose 5-phosphate. Reaction R01067 (133474494, tkta, tktb), as in step 8 of module M00004.
8) D-Erythrose 4-phosphate + Glycerone phosphate <=> Sedoheptulose 1,7-bisphosphate. Sedoheptulose 1,7-bisphosphate <=> Glycerone phosphate + D-Erythrose 4-phosphate (R01829, EC 4.1.2.13). Catalysed by fructose-bisphosphate aldolase, class I: 133465632, aldocb, aldoab, aldoca, aldob.
9) From the product of step 7: D-Erythrose 4-phosphate + D-Fructose 6-phosphate <=> Sedoheptulose 7-phosphate + D-Glyceraldehyde 3-phosphate. Reaction R08575 (taldo1), as in step 7 of module M00004.
10) From the product of step 8: Sedoheptulose 1,7-bisphosphate <=> Sedoheptulose 7-phosphate. Reaction R01845. No gene is listed for this step.
11) Sedoheptulose 7-phosphate + D-Glyceraldehyde 3-phosphate <=> D-Ribose 5-phosphate + D-Xylulose 5-phosphate. Reaction R01641 (133474494, tkta, tktb), as in step 6 of module M00004.
12) D-Ribose 5-phosphate <=> D-Ribulose 5-phosphate. Reaction R01056 (rpia), as in step 5 of module M00004.
13) From the product of step 11: D-Xylulose 5-phosphate <=> D-Ribulose 5-phosphate. Reaction R01529 (rpe), as in step 4 of module M00004.
14) D-Ribulose 5-phosphate <=> D-Ribulose 1,5-bisphosphate. Reaction R01523. No gene is listed for this step.

## Further reactions
  Acetyl-CoA <=> Malonyl-CoA. ATP + Acetyl-CoA + HCO3- <=> ADP + Orthophosphate + Malonyl-CoA (R00742, EC 6.4.1.2). Catalysed by acetyl-CoA carboxylase / biotin carboxylase 2: acacb (133475403); acetyl-CoA carboxylase / biotin carboxylase 1: acaca (133466976).
  3-Hydroxypropionyl-CoA <=> Propenoyl-CoA. 3-Hydroxypropionyl-CoA <=> Propenoyl-CoA + H2O (R03045, EC 4.2.1.17). Catalysed by enoyl-CoA hydratase: echs1 (133485417); enoyl-CoA hydratase / 3-hydroxyacyl-CoA dehydrogenase / 3,2-trans-enoyl-CoA isomerase: ehhadh (133486644); enoyl-CoA hydratase / long-chain 3-hydroxyacyl-CoA dehydrogenase: hadhaa (133468555), hadhab (133487742).
  Propanoyl-CoA <=> (S)-Methylmalonyl-CoA. ATP + Propanoyl-CoA + HCO3- <=> ADP + Orthophosphate + (S)-Methylmalonyl-CoA (R01859, EC 6.4.1.3). Catalysed by propionyl-CoA carboxylase alpha subunit: pcca (133486227); propionyl-CoA carboxylase beta subunit: pccb (133487941).
  (S)-Methylmalonyl-CoA <=> (R)-Methylmalonyl-CoA. (R)-Methylmalonyl-CoA <=> (S)-Methylmalonyl-CoA (R02765, EC 5.1.99.1). Catalysed by methylmalonyl-CoA/ethylmalonyl-CoA epimerase: mcee (133474501).
  (R)-Methylmalonyl-CoA <=> Succinyl-CoA (R00833, EC 5.4.99.2). Catalysed by methylmalonyl-CoA mutase: mmut (133468608).
  Succinate <=> Fumarate. Quinone + Succinate <=> Hydroquinone + Fumarate (R02164, EC 1.3.5.1). Catalysed by succinate dehydrogenase (ubiquinone) flavoprotein subunit: sdha (133479187); succinate dehydrogenase (ubiquinone) iron-sulfur subunit: sdhb (133483068); succinate dehydrogenase (ubiquinone) cytochrome b560 subunit: sdhc (133489314); succinate dehydrogenase (ubiquinone) membrane anchor subunit: sdhdb (133482131).
  Fumarate <=> (S)-Malate. (S)-Malate <=> Fumarate + H2O (R01082, EC 4.2.1.2). Catalysed by fumarate hydratase, class II: fh (133480716).
  Crotonoyl-CoA <=> (S)-3-Hydroxybutanoyl-CoA. (S)-3-Hydroxybutanoyl-CoA <=> Crotonoyl-CoA + H2O (R03026, EC 4.2.1.17). Catalysed by enoyl-CoA hydratase: echs1; enoyl-CoA hydratase / 3-hydroxyacyl-CoA dehydrogenase / 3,2-trans-enoyl-CoA isomerase: ehhadh; enoyl-CoA hydratase / long-chain 3-hydroxyacyl-CoA dehydrogenase: hadhaa, hadhab.
  (S)-3-Hydroxybutanoyl-CoA <=> Acetoacetyl-CoA. (S)-3-Hydroxybutanoyl-CoA + NAD+ <=> Acetoacetyl-CoA + NADH + H+ (R01975, EC 1.1.1.35). Catalysed by 3-hydroxyacyl-CoA dehydrogenase: hadh (133476853); enoyl-CoA hydratase / 3-hydroxyacyl-CoA dehydrogenase / 3,2-trans-enoyl-CoA isomerase: ehhadh.
  Acetoacetyl-CoA <=> Acetyl-CoA. 2 Acetyl-CoA <=> CoA + Acetoacetyl-CoA (R00238, EC 2.3.1.9). Catalysed by acetyl-CoA C-acetyltransferase: acat1 (133467024), acat2 (133468449).
  Pyruvate <=> Oxaloacetate. ATP + Pyruvate + HCO3- <=> ADP + Orthophosphate + Oxaloacetate (R00344, EC 6.4.1.1). Catalysed by pyruvate carboxylase: 133472427.
  Oxaloacetate <=> (S)-Malate. (S)-Malate + NAD+ <=> Oxaloacetate + NADH + H+ (R00342, EC 1.1.1.37). Catalysed by malate dehydrogenase: 133476595, 133486234; malate dehydrogenase: mdh2 (133479149).
  2-Oxoglutarate <=> Isocitrate. Isocitrate + NADP+ <=> 2-Oxoglutarate + CO2 + NADPH + H+ (R00267, EC 1.1.1.42). Catalysed by isocitrate dehydrogenase: idh2 (133477921), idh1 (133486574).
  Isocitrate <=> cis-Aconitate. Isocitrate <=> cis-Aconitate + H2O (R01900, EC 4.2.1.3). Catalysed by aconitate hydratase: 133466185, aco2 (133469350), aco1 (133472471).
  cis-Aconitate <=> Citrate. Citrate <=> cis-Aconitate + H2O (R01325, EC 4.2.1.3). Catalysed by aconitate hydratase: 133466185, aco2, aco1.
  Citrate <=> Acetyl-CoA. ATP + Citrate + CoA <=> ADP + Orthophosphate + Acetyl-CoA + Oxaloacetate (R00352, EC 2.3.3.8). Catalysed by ATP citrate (pro-S)-lyase: aclya (133466357), aclyb (133469046).
  (2S)-Ethylmalonyl-CoA <=> (2R)-Ethylmalonyl-CoA (R09979, EC 5.1.99.1). Catalysed by methylmalonyl-CoA/ethylmalonyl-CoA epimerase: mcee.
  Oxaloacetate + Acetyl-CoA <=> Citrate. Citrate + CoA <=> Acetyl-CoA + H2O + Oxaloacetate (R00351, EC 2.3.3.1). Catalysed by citrate synthase: cs (133485768).
  Isocitrate <=> Oxalosuccinate. Isocitrate + NADP+ <=> Oxalosuccinate + NADPH + H+ (R01899, EC 1.1.1.42). Catalysed by isocitrate dehydrogenase: idh2, idh1.
  Oxalosuccinate <=> 2-Oxoglutarate. Oxalosuccinate <=> 2-Oxoglutarate + CO2 (R00268, EC 1.1.1.42). Catalysed by isocitrate dehydrogenase: idh2, idh1.
  2-Oxoglutarate <=> L-Glutamate. L-Glutamate + NADP+ + H2O <=> 2-Oxoglutarate + Ammonia + NADPH + H+ (R00248, EC 1.4.1.3). Catalysed by glutamate dehydrogenase (NAD(P)+): glud1b (133469026), glud1a (133485716).
  Glutaryl-CoA <=> Crotonoyl-CoA. Glutaryl-CoA + Electron-transferring flavoprotein <=> Crotonoyl-CoA + Reduced electron-transferring flavoprotein + CO2 (R02488, EC 1.3.8.6). Catalysed by glutaryl-CoA dehydrogenase: 133466182, 133476379.
  L-2-Aminoadipate <=> 2-Oxoadipate. L-2-Aminoadipate + 2-Oxoglutarate <=> 2-Oxoadipate + L-Glutamate (R01939, EC 2.6.1.39). Catalysed by kynurenine/2-aminoadipate aminotransferase: aadat (133472572).
  Glycine <=> L-Serine. 5,10-Methylenetetrahydrofolate + Glycine + H2O <=> Tetrahydrofolate + L-Serine (R00945, EC 2.1.2.1). Catalysed by glycine hydroxymethyltransferase: 133465721, cpsf4 (133465859), shmt2 (133483636).
  L-Serine <=> Hydroxypyruvate. L-Serine + Glyoxylate <=> Hydroxypyruvate + Glycine (R00588, EC 2.6.1.45). Catalysed by alanine-glyoxylate transaminase / serine-glyoxylate transaminase / serine-pyruvate transaminase: agxta (133481153), agxtb (133489290).
  Hydroxypyruvate <=> D-Glycerate. D-Glycerate + NAD+ <=> Hydroxypyruvate + NADH + H+ (R01388, EC 1.1.1.81). Catalysed by glyoxylate/hydroxypyruvate reductase: grhprb (133477041), grhpra (133484414).
  D-Glycerate <=> 2-Phospho-D-glycerate. D-Glycerate + ATP <=> 2-Phospho-D-glycerate + ADP (R08572, EC 2.7.1.165). Catalysed by glycerate 2-kinase: glyctk (133484235).
  2-Phospho-D-glycerate <=> Phosphoenolpyruvate. 2-Phospho-D-glycerate <=> Phosphoenolpyruvate + H2O (R00658, EC 4.2.1.11). Catalysed by enolase 1/2/3: 133470671, eno3 (133472350), eno1a (133475620), 133479194, eno1b (133483828).
  5-Carboxy-2-pentenoyl-CoA <=> (3S)-3-Hydroxyadipyl-CoA. 5-Carboxy-2-pentenoyl-CoA + H2O <=> (3S)-3-Hydroxyadipyl-CoA (R06942, EC 4.2.1.17). Catalysed by enoyl-CoA hydratase: echs1; enoyl-CoA hydratase / 3-hydroxyacyl-CoA dehydrogenase / 3,2-trans-enoyl-CoA isomerase: ehhadh; enoyl-CoA hydratase / long-chain 3-hydroxyacyl-CoA dehydrogenase: hadhaa, hadhab.
  (3S)-3-Hydroxyadipyl-CoA <=> 3-Oxoadipyl-CoA. (3S)-3-Hydroxyadipyl-CoA + NAD+ <=> 3-Oxoadipyl-CoA + NADH + H+ (R06941, EC 1.1.1.35). Catalysed by 3-hydroxyacyl-CoA dehydrogenase: hadh; enoyl-CoA hydratase / 3-hydroxyacyl-CoA dehydrogenase / 3,2-trans-enoyl-CoA isomerase: ehhadh.
  Oxaloacetate <=> L-Aspartate. L-Aspartate + 2-Oxoglutarate <=> Oxaloacetate + L-Glutamate (R00355, EC 2.6.1.1). Catalysed by aspartate aminotransferase, cytoplasmic: 133476780, got1 (133485838); aspartate aminotransferase, mitochondrial: 133474421.
  Pyruvate <=> L-Alanine. L-Alanine + 2-Oxoglutarate <=> Pyruvate + L-Glutamate (R00258, EC 2.6.1.2). Catalysed by alanine transaminase: 133470093, 133488713, gpt (133489110).
  Acetate <=> Acetyl-CoA. ATP + Acetate + CoA <=> AMP + Diphosphate + Acetyl-CoA (R00235, EC 6.2.1.1). Catalysed by acetyl-CoA synthetase: acss1 (133467947), acss2 (133481949).
  Formate + Tetrahydrofolate <=> 10-Formyltetrahydrofolate. Tetrahydrofolate + Formate + ATP <=> ADP + Orthophosphate + 10-Formyltetrahydrofolate (R00943, EC 6.3.4.3). Catalysed by methylenetetrahydrofolate dehydrogenase (NADP+) / methenyltetrahydrofolate cyclohydrolase / formyltetrahydrofolate synthetase: mthfd1b (133487508).
  10-Formyltetrahydrofolate <=> 5,10-Methenyltetrahydrofolate. 5,10-Methenyltetrahydrofolate + H2O <=> 10-Formyltetrahydrofolate + H+ (R01655, EC 3.5.4.9). Catalysed by methylenetetrahydrofolate dehydrogenase (NADP+) / methenyltetrahydrofolate cyclohydrolase / formyltetrahydrofolate synthetase: mthfd1b.
  5,10-Methenyltetrahydrofolate <=> 5,10-Methylenetetrahydrofolate. 5,10-Methylenetetrahydrofolate + NADP+ <=> 5,10-Methenyltetrahydrofolate + NADPH (R01220, EC 1.5.1.5). Catalysed by methylenetetrahydrofolate dehydrogenase (NADP+) / methenyltetrahydrofolate cyclohydrolase / formyltetrahydrofolate synthetase: mthfd1b.
  (2R)-3-Sulfolactate <=> 3-Sulfopyruvate. (2R)-3-Sulfolactate + NAD+ <=> 3-Sulfopyruvate + NADH + H+ (R07136, EC 1.1.1.37). Catalysed by malate dehydrogenase: 133476595, 133486234; malate dehydrogenase: mdh2.
  3-Oxopropanoate <=> Acetyl-CoA. 3-Oxopropanoate + CoA + NAD+ <=> Acetyl-CoA + CO2 + NADH + H+ (R00705, EC 1.2.1.18, 1.2.1.27). Catalysed by malonate-semialdehyde dehydrogenase (acetylating) / methylmalonate-semialdehyde dehydrogenase: 133467937, aldh6a1 (133487369).
  3-Oxopropanoate <=> Acetyl-CoA. 3-Oxopropanoate + CoA + NADP+ <=> Acetyl-CoA + CO2 + NADPH + H+ (R00706, EC 1.2.1.18). Catalysed by malonate-semialdehyde dehydrogenase (acetylating) / methylmalonate-semialdehyde dehydrogenase: 133467937, aldh6a1.
  Glycerone <=> Glycerone phosphate. ATP + Glycerone <=> ADP + Glycerone phosphate (R01011, EC 2.7.1.29). Catalysed by triose/dihydroxyacetone kinase / FAD-AMP lyase (cyclizing): tkfc (133472715).
  D-Fructose 6-phosphate <=> D-Fructose 1,6-bisphosphate. ATP + D-Fructose 6-phosphate <=> ADP + D-Fructose 1,6-bisphosphate (R00756, EC 2.7.1.11). Catalysed by 6-phosphofructokinase 1: 133464942, pfkpa (133470220), pfkmb (133483977), pfkla (133486536), pfkpb (133488990).
  (S)-Malate <=> Pyruvate + CO2. (S)-Malate + NADP+ <=> Pyruvate + CO2 + NADPH + H+ (R00216, EC 1.1.1.40). Catalysed by malate dehydrogenase (oxaloacetate-decarboxylating)(NADP+): me1 (133479512), me3 (133486771).
  Sulfate <=> Adenylyl sulfate. ATP + Sulfate <=> Diphosphate + Adenylyl sulfate (R00529, EC 2.7.7.4). Catalysed by 3'-phosphoadenosine 5'-phosphosulfate synthase: papss1 (133476849), 133486223.
  Adenylyl sulfate <=> 3'-Phosphoadenylyl sulfate. ATP + Adenylyl sulfate <=> ADP + 3'-Phosphoadenylyl sulfate (R00509, EC 2.7.1.25). Catalysed by 3'-phosphoadenosine 5'-phosphosulfate synthase: papss1, 133486223.
  Acetaldehyde <=> Acetate. Acetaldehyde + NAD+ + H2O <=> Acetate + NADH + H+ (R00710, EC 1.2.1.3). Catalysed by aldehyde dehydrogenase (NAD+): aldh16a1 (133465580), aldh3a2b (133466832), 133479626, 133482201; aldehyde dehydrogenase family 9 member A1: aldh9a1a.1 (133480294), aldh9a1b (133488619); aldehyde dehydrogenase family 7 member A1: aldh7a1 (133480652).
  Acetaldehyde <=> Acetate. Acetaldehyde + NADP+ + H2O <=> Acetate + NADPH + H+ (R00711, EC 1.2.1.5). Catalysed by aldehyde dehydrogenase (NAD(P)+): aldh3b4 (133475412).
  Glycolate <=> Glyoxylate. Glycolate + NADP+ <=> Glyoxylate + NADPH + H+ (R00465, EC 1.1.1.79). Catalysed by glyoxylate/hydroxypyruvate reductase: grhprb, grhpra.
  Glycolate <=> Glyoxylate. Glycolate + Oxygen <=> Glyoxylate + Hydrogen peroxide (R00475, EC 1.1.3.15). Catalysed by (S)-2-hydroxy-acid oxidase: hao1 (133465458), hao2 (133486410).
  Succinate <=> Succinyl-CoA. ITP + Succinate + CoA <=> IDP + Orthophosphate + Succinyl-CoA (R00727, EC 6.2.1.4). Catalysed by succinyl-CoA synthetase alpha subunit: suclg1 (133477482); succinyl-CoA synthetase beta subunit: suclg2 (133483448), sucla2 (133486720).
  Fumarate + Acetoacetate <=> 4-Fumarylacetoacetate. Acetoacetate + Fumarate <=> 4-Fumarylacetoacetate + H2O (R01364, EC 3.7.1.2). Catalysed by fumarylacetoacetase: fah (133470133).
  Pyruvate <=> Phosphoenolpyruvate. ATP + Pyruvate <=> ADP + Phosphoenolpyruvate (R00200, EC 2.7.1.40). Catalysed by pyruvate kinase: pkma (133474187), pkmb (133478582), pklr (133479219).
  Pyruvate <=> Acetyl-CoA. Pyruvate + CoA + NAD+ <=> Acetyl-CoA + CO2 + NADH + H+ (R00209, EC 1.2.1.104). Catalysed by pyruvate dehydrogenase E1 component subunit alpha: pdha1a (133466936), 133469923; pyruvate dehydrogenase E1 component subunit beta: pdhb (133483407); dihydrolipoyl dehydrogenase: dldh (133477931); pyruvate dehydrogenase E2 component (dihydrolipoyllysine-residue acetyltransferase): dlat (133466807).
  Succinate semialdehyde <=> Succinate. Succinate semialdehyde + NAD+ + H2O <=> Succinate + NADH + H+ (R00713, EC 1.2.1.24). Catalysed by succinate-semialdehyde dehydrogenase: aldh5a1 (133487650).
  Oxaloacetate <=> Phosphoenolpyruvate. GTP + Oxaloacetate <=> GDP + Phosphoenolpyruvate + CO2 (R00431, EC 4.1.1.32). Catalysed by phosphoenolpyruvate carboxykinase (GTP): pck2 (133470498), pck1 (133483928).
  Oxaloacetate <=> Phosphoenolpyruvate. ITP + Oxaloacetate <=> IDP + Phosphoenolpyruvate + CO2 (R00726, EC 4.1.1.32). Catalysed by phosphoenolpyruvate carboxykinase (GTP): pck2, pck1.
  L-Glutamate <=> 2-Oxoglutarate. L-Glutamate + NAD+ + H2O <=> 2-Oxoglutarate + Ammonia + NADH + H+ (R00243, EC 1.4.1.3). Catalysed by glutamate dehydrogenase (NAD(P)+): glud1b, glud1a.
  2-Oxoglutarate <=> Succinyl-CoA. 2-Oxoglutarate + CoA + NAD+ <=> Succinyl-CoA + CO2 + NADH + H+ (R08549, EC 1.2.1.105). Catalysed by 2-oxoglutarate dehydrogenase E1 component: ogdha (133475654), ogdhl (133485921), ogdhb (133490007); dihydrolipoyl dehydrogenase: dldh; 2-oxoglutarate dehydrogenase E2 component (dihydrolipoamide succinyltransferase): dlst (133487661).
  L-Glutamate <=> 4-Aminobutanoate. L-Glutamate <=> 4-Aminobutanoate + CO2 (R00261, EC 4.1.1.15). Catalysed by glutamate decarboxylase: gad2 (133470391), 133487188, gad3 (133488579), 133489057.
  4-Aminobutanoate <=> Succinate semialdehyde. 4-Aminobutanoate + 2-Oxoglutarate <=> Succinate semialdehyde + L-Glutamate (R01648, EC 2.6.1.19). Catalysed by 4-aminobutyrate aminotransferase / (S)-3-amino-2-methylpropionate transaminase: abat (133466562).
  L-Glutamate <=> L-Glutamyl-tRNA(Glu). tRNA(Glu) + L-Glutamate + ATP <=> L-Glutamyl-tRNA(Glu) + Diphosphate + AMP (R05578, EC 6.1.1.17). Catalysed by glutamyl-tRNA synthetase: ears2 (133477260); bifunctional glutamyl/prolyl-tRNA synthetase: eprs1 (133473851).
  5-Aminolevulinate <=> Porphobilinogen. 2 5-Aminolevulinate <=> Porphobilinogen + 2 H2O (R00036, EC 4.2.1.24). Catalysed by porphobilinogen synthase: alad (133489955).
  Porphobilinogen <=> Hydroxymethylbilane. 4 Porphobilinogen + H2O <=> Hydroxymethylbilane + 4 Ammonia (R00084, EC 2.5.1.61). Catalysed by hydroxymethylbilane synthase: 133482427.
  Isocitrate <=> 2-Oxoglutarate. Isocitrate + NAD+ <=> 2-Oxoglutarate + CO2 + NADH + H+ (R00709, EC 1.1.1.41). Catalysed by isocitrate dehydrogenase (NAD+): 133476179, idh3a (133478418), idh3g (133478700), idh3b (133484221).
  3-Phospho-D-glycerate <=> 3-Phosphonooxypyruvate. 3-Phospho-D-glycerate + NAD+ <=> 3-Phosphonooxypyruvate + NADH + H+ (R01513, EC 1.1.1.95). Catalysed by D-3-phosphoglycerate dehydrogenase / 2-oxoglutarate reductase: phgdh (133487278).
  D-Ribose 5-phosphate <=> 5-Phospho-alpha-D-ribose 1-diphosphate. ATP + D-Ribose 5-phosphate <=> AMP + 5-Phospho-alpha-D-ribose 1-diphosphate (R01049, EC 2.7.6.1). Catalysed by ribose-phosphate pyrophosphokinase: 133478309, 133484443.
  L-Pipecolate <=> (S)-2,3,4,5-Tetrahydropyridine-2-carboxylate. L-Pipecolate + Oxygen <=> (S)-2,3,4,5-Tetrahydropyridine-2-carboxylate + Hydrogen peroxide (R02204, EC 1.5.3.7). Catalysed by sarcosine oxidase / L-pipecolate oxidase: pipox (133482078).
  L-2-Aminoadipate 6-semialdehyde <=> L-2-Aminoadipate. L-2-Aminoadipate 6-semialdehyde + NAD+ + H2O <=> L-2-Aminoadipate + NADH + H+ (R03102, EC 1.2.1.31). Catalysed by aldehyde dehydrogenase family 7 member A1: aldh7a1.
  L-2-Aminoadipate 6-semialdehyde <=> L-2-Aminoadipate. L-2-Aminoadipate 6-semialdehyde + NADP+ + H2O <=> L-2-Aminoadipate + NADPH + H+ (R03103, EC 1.2.1.31). Catalysed by aldehyde dehydrogenase family 7 member A1: aldh7a1.
  L-Serine <=> 5,10-Methylenetetrahydromethanopterin. L-Serine + 5,6,7,8-Tetrahydromethanopterin <=> 5,10-Methylenetetrahydromethanopterin + Glycine + H2O (R09099, EC 2.1.2.1). Catalysed by glycine hydroxymethyltransferase: 133465721, cpsf4, shmt2.
  2-Phospho-D-glycerate <=> 3-Phospho-D-glycerate (R01518, EC 5.4.2.11). Catalysed by 2,3-bisphosphoglycerate-dependent phosphoglycerate mutase: 133476353, 133485425, pgam2 (133490164); bisphosphoglycerate/phosphoglycerate mutase: 133477980, bpgm (133478226).
  alpha-D-Glucose 6-phosphate <=> beta-D-Fructose 6-phosphate (R02740, EC 5.3.1.9). Catalysed by glucose-6-phosphate isomerase: gpib, gpia.
  Homogentisate <=> 4-Maleylacetoacetate. Homogentisate + Oxygen <=> 4-Maleylacetoacetate (R02519, EC 1.13.11.5). Catalysed by homogentisate 1,2-dioxygenase: hgd (133470321).
  4-Maleylacetoacetate <=> 4-Fumarylacetoacetate (R03181, EC 5.2.1.2). Catalysed by maleylacetoacetate isomerase: gstz1 (133487373).
  3-Fumarylpyruvate <=> Fumarate + Pyruvate. 3-Fumarylpyruvate + H2O <=> Fumarate + Pyruvate (R01085, EC 3.7.1.5). Catalysed by acylpyruvate hydrolase: fahd1 (133466068).
  Gentisate aldehyde <=> 2,5-Dihydroxybenzoate. 2,5-Dihydroxybenzoate + Hydrogen peroxide <=> Gentisate aldehyde + Oxygen + H2O (R02657, EC 1.2.3.1). Catalysed by aldehyde oxidase: aox6 (133479062).
  S-(Hydroxymethyl)glutathione <=> S-Formylglutathione. S-(Hydroxymethyl)glutathione + NAD+ <=> S-Formylglutathione + NADH + H+ (R06983, EC 1.1.1.284). Catalysed by S-(hydroxymethyl)glutathione dehydrogenase / alcohol dehydrogenase: 133484646, 133487350.
  S-Formylglutathione <=> Formate. S-Formylglutathione + H2O <=> Formate + Glutathione (R00527, EC 3.1.2.12). Catalysed by S-formylglutathione hydrolase: esd (133486446).
  5-Methyltetrahydrofolate <=> 5,10-Methylenetetrahydrofolate. 5-Methyltetrahydrofolate + NADP+ <=> 5,10-Methylenetetrahydrofolate + NADPH + H+ (R01224, EC 1.5.1.53). Catalysed by methylenetetrahydrofolate reductase (NADPH): mthfr (133486619).
  D-Gluconic acid <=> 6-Phospho-D-gluconate. ATP + D-Gluconic acid <=> ADP + 6-Phospho-D-gluconate (R01737, EC 2.7.1.12). Catalysed by gluconokinase: 133475291.
  Xanthine <=> Urate. Xanthine + NAD+ + H2O <=> Urate + NADH + H+ (R02103, EC 1.17.1.4). Catalysed by xanthine dehydrogenase/oxidase: xdh (133484553).
  Urate <=> 5-Hydroxyisourate. Urate + Oxygen + H2O <=> 5-Hydroxyisourate + Hydrogen peroxide (R02106, EC 1.7.3.3). Catalysed by urate oxidase: uox (133481441).
  5-Hydroxyisourate <=> 5-Hydroxy-2-oxo-4-ureido-2,5-dihydro-1H-imidazole-5-carboxylate. 5-Hydroxyisourate + H2O <=> 5-Hydroxy-2-oxo-4-ureido-2,5-dihydro-1H-imidazole-5-carboxylate (R06601, EC 3.5.2.17). Catalysed by 5-hydroxyisourate hydrolase: uraha (133474408).
  (S)-Allantoin <=> Allantoate. (S)-Allantoin + H2O <=> Allantoate (R02425, EC 3.5.2.5). Catalysed by allantoinase: zgc:103559 (133481150).
  Ammonia <=> L-Glutamine. ATP + L-Glutamate + Ammonia <=> ADP + Orthophosphate + L-Glutamine (R00253, EC 6.3.1.2). Catalysed by glutamine synthetase: 133480296, 133488786, 133490194.
  1,3,7-Trimethyluric acid <=> 3,6,8-Trimethylallantoin. 1,3,7-Trimethyluric acid + Oxygen + 2 H2O <=> 3,6,8-Trimethylallantoin + CO2 + Hydrogen peroxide (R07981, EC 1.7.3.3). Catalysed by urate oxidase: uox.
  3'-Phosphoadenylyl sulfate <=> Adenylyl sulfate. 3'-Phosphoadenylyl sulfate + H2O <=> Adenylyl sulfate + Orthophosphate (R00508, EC 3.1.3.7). Catalysed by 3'(2'), 5'-bisphosphate nucleotidase: bpnt1 (133468159); Golgi-resident PAP phosphatase: bpnt2 (133489264).
  Sulfite <=> Sulfate. Sulfite + Oxygen + H2O <=> Sulfate + Hydrogen peroxide (R00533, EC 1.8.3.1). Catalysed by sulfite oxidase: suox (133483186).
  Hydrogen sulfide <=> S-Sulfanylglutathione. Hydrogen sulfide + Glutathione + Quinone <=> S-Sulfanylglutathione + Hydroquinone (R11929, EC 1.8.5.8). Catalysed by eukaryotic sulfide quinone oxidoreductase: sqor (133478572).
  S-Sulfanylglutathione <=> Sulfite. S-Sulfanylglutathione + Oxygen + H2O <=> Glutathione + Sulfite (R08678, EC 1.13.11.18). Catalysed by sulfur dioxygenase: ethe1 (133480188).
  Methanethiol <=> Hydrogen sulfide. Methanethiol + Oxygen + H2O <=> Hydrogen sulfide + Formaldehyde + Hydrogen peroxide (R01851, EC 1.8.3.4). Catalysed by methanethiol oxidase: selenbp1 (133487721).
  Thiosulfate <=> Sulfite. Thiosulfate + Cyanide ion <=> Sulfite + Thiocyanate (R01931, EC 2.8.1.1). Catalysed by thiosulfate/3-mercaptopyruvate sulfurtransferase: 133466013, mpst (133466014), 133476682.
  Carbamoyl phosphate <=> Ammonia + CO2. 2 ATP + Ammonia + CO2 + H2O <=> 2 ADP + Orthophosphate + Carbamoyl phosphate (R00149, EC 6.3.4.16). Catalysed by carbamoyl-phosphate synthase (ammonia): cps1 (133486970).
  D-Glucose 1-phosphate <=> UDP-glucose. UTP + D-Glucose 1-phosphate <=> Diphosphate + UDP-glucose (R00289, EC 2.7.7.9). Catalysed by UTP--glucose-1-phosphate uridylyltransferase: 133476594, ugp2b (133486231).
  UDP-glucose <=> UDP-glucuronate. UDP-glucose + H2O + 2 NAD+ <=> UDP-glucuronate + 2 NADH + 2 H+ (R00286, EC 1.1.1.22). Catalysed by UDPglucose 6-dehydrogenase: ugdh (133477010).
  O-Phospho-L-serine <=> L-Serine. O-Phospho-L-serine + H2O <=> L-Serine + Orthophosphate (R00582, EC 3.1.3.3). Catalysed by phosphoserine phosphatase: psph (133481907).
  Ethanol <=> Acetaldehyde. Ethanol + NADP+ <=> Acetaldehyde + NADPH + H+ (R00746, EC 1.1.1.2). Catalysed by alcohol dehydrogenase (NADP+): akr1a1a (133475377).
  Ethanol <=> Acetaldehyde. Ethanol + NAD+ <=> Acetaldehyde + NADH + H+ (R00754, EC 1.1.1.1). Catalysed by S-(hydroxymethyl)glutathione dehydrogenase / alcohol dehydrogenase: 133484646, 133487350.
  D-Fructose <=> D-Fructose 1-phosphate. ATP + D-Fructose <=> ADP + D-Fructose 1-phosphate (R00866, EC 2.7.1.3). Catalysed by ketohexokinase: khk (133483798).
  D-Fructose 1-phosphate <=> Glycerone phosphate. D-Fructose 1-phosphate <=> Glycerone phosphate + D-Glyceraldehyde (R02568, EC 4.1.2.13). Catalysed by fructose-bisphosphate aldolase, class I: 133465632, aldocb, aldoab, aldoca, aldob.
  alpha-D-Glucose <=> beta-D-Glucose (R01602, EC 5.1.3.3). Catalysed by aldose 1-epimerase: galm (133485809).
  beta-D-Glucose <=> beta-D-Glucose 6-phosphate. ATP + beta-D-Glucose <=> ADP + beta-D-Glucose 6-phosphate (R01600, EC 2.7.1.1, 2.7.1.2). Catalysed by hexokinase: 133467726, 133474336, hk2 (133474696), 133476611; glucokinase: gck (133475114).
  beta-D-Glucose <=> beta-D-Glucose 6-phosphate. beta-D-Glucose + ADP <=> beta-D-Glucose 6-phosphate + AMP (R09086, EC 2.7.1.147). Catalysed by ADP-dependent glucokinase: adpgk2 (133474316), adpgk (133477957).
  alpha-D-Glucose <=> alpha-D-Glucose 6-phosphate. ATP + alpha-D-Glucose <=> ADP + alpha-D-Glucose 6-phosphate (R01786, EC 2.7.1.1, 2.7.1.2). Catalysed by hexokinase: 133467726, 133474336, hk2, 133476611; glucokinase: gck.
  alpha-D-Glucose <=> alpha-D-Glucose 6-phosphate. alpha-D-Glucose + ADP <=> alpha-D-Glucose 6-phosphate + AMP (R09085, EC 2.7.1.147). Catalysed by ADP-dependent glucokinase: adpgk2, adpgk.
  D-Glucose 1-phosphate <=> alpha-D-Glucose 6-phosphate (R00959, EC 5.4.2.2). Catalysed by phosphoglucomutase: pgm1 (133480536), 133488433; phosphoglucomutase / phosphopentomutase: pgm2 (133477027).
  Butanoyl-CoA <=> Crotonoyl-CoA. Butanoyl-CoA + FAD <=> FADH2 + Crotonoyl-CoA (R01175, EC 1.3.8.1). Catalysed by butyryl-CoA dehydrogenase: acads (133465008).
  Benzoyl phosphate <=> Benzoate. Benzoyl phosphate + H2O <=> Benzoate + Orthophosphate (R01421, EC 3.6.1.7). Catalysed by acylphosphatase: acyp1 (133487443).
  D-Glucuronate <=> D-Glucuronate 1-phosphate. ATP + D-Glucuronate <=> ADP + D-Glucuronate 1-phosphate (R01476, EC 2.7.1.43). Catalysed by glucuronokinase: gkup (133482425).
  Pyridoxal <=> 4-Pyridoxate. Pyridoxal + Oxygen + H2O <=> 4-Pyridoxate + Hydrogen peroxide (R01709, EC 1.2.3.1). Catalysed by aldehyde oxidase: aox6.
  Pyridoxamine <=> Pyridoxal. Pyridoxamine + H2O + Oxygen <=> Pyridoxal + Ammonia + Hydrogen peroxide (R01710, EC 1.4.3.5). Catalysed by pyridoxamine 5'-phosphate oxidase: pnpo (133469557).
  Pyridoxine <=> Pyridoxal. Pyridoxine + Oxygen <=> Pyridoxal + Hydrogen peroxide (R01711, EC 1.4.3.5). Catalysed by pyridoxamine 5'-phosphate oxidase: pnpo.
  L-Threonine <=> Glycine. L-Threonine <=> Glycine + Acetaldehyde (R00751, EC 4.1.2.48). Catalysed by threonine aldolase: tha1 (133469258).
  (S)-Lactate <=> Pyruvate. (S)-Lactate + NAD+ <=> Pyruvate + NADH + H+ (R00703, EC 1.1.1.27). Catalysed by L-lactate dehydrogenase: ldhba (133472061), ldha (133477789).
  6-Hydroxyhexanoic acid <=> Adipate semialdehyde. 6-Hydroxyhexanoic acid + NADP+ <=> Adipate semialdehyde + NADPH + H+ (R05231, EC 1.1.1.2). Catalysed by alcohol dehydrogenase (NADP+): akr1a1a.
  3-Hydroxy-3-(4-methylpent-3-en-1-yl)glutaryl-CoA <=> 7-Methyl-3-oxo-6-octenoyl-CoA. 3-Hydroxy-3-(4-methylpent-3-en-1-yl)glutaryl-CoA <=> 7-Methyl-3-oxo-6-octenoyl-CoA + Acetate (R08090, EC 4.1.3.4). Catalysed by hydroxymethylglutaryl-CoA lyase: hmgcll1 (133486081), hmgcl (133488354).
  3-Hydroxy-5-methylhex-4-enoyl-CoA <=> 5-Methyl-3-oxo-4-hexenoyl-CoA. 3-Hydroxy-5-methylhex-4-enoyl-CoA + NAD+ <=> 5-Methyl-3-oxo-4-hexenoyl-CoA + NADH + H+ (R08094, EC 1.1.1.35). Catalysed by 3-hydroxyacyl-CoA dehydrogenase: hadh.
  O-Phospho-L-serine <=> 3-Phosphonooxypyruvate. O-Phospho-L-serine + 2-Oxoglutarate <=> 3-Phosphonooxypyruvate + L-Glutamate (R04173, EC 2.6.1.52). Catalysed by phosphoserine aminotransferase: psat1 (133475075).
  Protoanemonin <=> cis-Acetylacrylate. Protoanemonin + H2O <=> cis-Acetylacrylate (R05510, EC 3.1.1.45). Catalysed by carboxymethylenebutenolidase: cmbl (133470073).
  cis-4-Carboxymethylenebut-2-en-4-olide <=> 2-Maleylacetate. cis-4-Carboxymethylenebut-2-en-4-olide + H2O <=> 2-Maleylacetate (R03893, EC 3.1.1.45). Catalysed by carboxymethylenebutenolidase: cmbl.
  Chloroacetaldehyde <=> Chloroacetic acid. Chloroacetaldehyde + NAD+ + H2O <=> Chloroacetic acid + NADH + H+ (R05286, EC 1.2.1.3). Catalysed by aldehyde dehydrogenase (NAD+): aldh16a1, aldh3a2b, 133479626, 133482201.
  trans-3-Chloro-2-propene-1-ol <=> trans-3-Chloroallyl aldehyde. trans-3-Chloro-2-propene-1-ol + NAD+ <=> trans-3-Chloroallyl aldehyde + NADH + H+ (R05233, EC 1.1.1.1). Catalysed by S-(hydroxymethyl)glutathione dehydrogenase / alcohol dehydrogenase: 133484646, 133487350.
  trans-3-Chloroallyl aldehyde <=> trans-3-Chloroacrylic acid. trans-3-Chloroallyl aldehyde + H2O <=> trans-3-Chloroacrylic acid + 2 H+ (R05237, EC 1.2.1.3). Catalysed by aldehyde dehydrogenase (NAD+): aldh16a1, aldh3a2b, 133479626, 133482201.
  cis-3-Chloro-2-propene-1-ol <=> cis-3-Chloroallyl aldehyde. cis-3-Chloro-2-propene-1-ol + NAD+ <=> cis-3-Chloroallyl aldehyde + NADH + H+ (R05234, EC 1.1.1.1). Catalysed by S-(hydroxymethyl)glutathione dehydrogenase / alcohol dehydrogenase: 133484646, 133487350.
  cis-3-Chloroallyl aldehyde <=> cis-3-Chloroacrylic acid. cis-3-Chloroallyl aldehyde + H2O <=> cis-3-Chloroacrylic acid + 2 H+ (R05238, EC 1.2.1.3). Catalysed by aldehyde dehydrogenase (NAD+): aldh16a1, aldh3a2b, 133479626, 133482201.
  Phenylacetaldehyde <=> Phenylacetic acid. Phenylacetaldehyde + NAD+ + H2O <=> Phenylacetic acid + NADH + H+ (R02536, EC 1.2.1.5). Catalysed by aldehyde dehydrogenase (NAD(P)+): aldh3b4.
  Phenylacetaldehyde <=> Phenylacetic acid. Phenylacetaldehyde + NADP+ + H2O <=> Phenylacetic acid + NADPH + H+ (R02537, EC 1.2.1.5). Catalysed by aldehyde dehydrogenase (NAD(P)+): aldh3b4.
  cis-2-Chloro-4-carboxymethylenebut-2-en-1,4-olide <=> 2-Chloromaleylacetate. cis-2-Chloro-4-carboxymethylenebut-2-en-1,4-olide + H2O <=> 2-Chloromaleylacetate (R05511, EC 3.1.1.45). Catalysed by carboxymethylenebutenolidase: cmbl.
  trans-4-Carboxymethylenebut-2-en-4-olide <=> 2-Maleylacetate. trans-4-Carboxymethylenebut-2-en-4-olide + H2O <=> 2-Maleylacetate (R06838, EC 3.1.1.45). Catalysed by carboxymethylenebutenolidase: cmbl.
  2,5-Dichloro-carboxymethylenebut-2-en-4-olide <=> 2,5-Dichloro-4-oxohex-2-enedioate. 2,5-Dichloro-carboxymethylenebut-2-en-4-olide + H2O <=> 2,5-Dichloro-4-oxohex-2-enedioate (R06835, EC 3.1.1.45). Catalysed by carboxymethylenebutenolidase: cmbl.
  1-Hydroxymethylnaphthalene <=> 1-Naphthaldehyde. 1-Hydroxymethylnaphthalene + NAD+ <=> 1-Naphthaldehyde + NADH + H+ (R06917, EC 1.1.1.1). Catalysed by S-(hydroxymethyl)glutathione dehydrogenase / alcohol dehydrogenase: 133484646, 133487350.
  (2-Naphthyl)methanol <=> 2-Naphthaldehyde. (2-Naphthyl)methanol + NAD+ <=> 2-Naphthaldehyde + NADH + H+ (R06927, EC 1.1.1.1). Catalysed by S-(hydroxymethyl)glutathione dehydrogenase / alcohol dehydrogenase: 133484646, 133487350.
  2,4-Diamino-6-nitrotoluene <=> 4-Acetamido-2-amino-6-nitrotoluene. 2,4-Diamino-6-nitrotoluene + Acetyl-CoA <=> 4-Acetamido-2-amino-6-nitrotoluene + CoA (R08036, EC 2.3.1.5). Catalysed by arylamine N-acetyltransferase: 133474151.
  Citronellyl-CoA <=> Geranoyl-CoA. Citronellyl-CoA + Acceptor <=> Geranoyl-CoA + Reduced acceptor (R08089, EC 1.3.99.-). Catalysed by citronellyl-CoA dehydrogenase: zgc:85777 (133470634).
  5-Fluoromuconolactone <=> 2-Maleylacetate. 5-Fluoromuconolactone + H2O <=> 2-Maleylacetate + Hydrofluoric acid (R08120, EC 3.1.1.45). Catalysed by carboxymethylenebutenolidase: cmbl.
  4-Fluoromuconolactone <=> 2-Maleylacetate. 4-Fluoromuconolactone + H2O <=> 2-Maleylacetate + Hydrofluoric acid (R08121, EC 3.1.1.45). Catalysed by carboxymethylenebutenolidase: cmbl.
  2,3,5-Trichlorodienelactone <=> 2,3,5-Trichloromaleylacetate. 2,3,5-Trichlorodienelactone + H2O <=> 2,3,5-Trichloromaleylacetate (R09136, EC 3.1.1.45). Catalysed by carboxymethylenebutenolidase: cmbl.
  3-Chloro-2-methyldienelactone <=> 3-Chloro-2-methylmaleylacetate. 3-Chloro-2-methyldienelactone + H2O <=> 3-Chloro-2-methylmaleylacetate (R09220, EC 3.1.1.45). Catalysed by carboxymethylenebutenolidase: cmbl.
  2-Chloro-5-methyl-cis-dienelactone <=> 2-Chloro-5-methylmaleylacetate. 2-Chloro-5-methyl-cis-dienelactone + H2O <=> 2-Chloro-5-methylmaleylacetate (R09222, EC 3.1.1.45). Catalysed by carboxymethylenebutenolidase: cmbl.

## Other genes on the map
  amacr (133465149): alpha-methylacyl-CoA racemase [K01796; EC 5.1.99.4]
  pdhx (133477871): dihydrolipoamide dehydrogenase-binding protein of pyruvate dehydrogenase complex [K13997]

## Modules complete in this genome
  Pentose phosphate pathway (Pentose phosphate cycle) (M00004)
  Pentose phosphate pathway, oxidative phase, glucose-6P => ribulose-5P (M00006)
  Pentose phosphate pathway, non-oxidative phase, fructose-6P => ribose-5P (M00007)
